Biosynthesis of nucleotide sugars - Adhaeribacter swui
KEGG pathway aswu01250
Organism: Adhaeribacter swui (Prokaryotes > Bacteria > Bacteroidota > Adhaeribacter)
The steps and any description are KEGG's general ones. This genome's genes are matched to them by orthology.
Class: Pathway map

[ADP-LDmanHep biosynthesis, sedoheptulose-7P => ADP-LDmanHep (module M00064, complete in this genome)]
1) Sedoheptulose 7-phosphate <=> D-glycero-beta-D-manno-Heptose 7-phosphate (R05645, EC 5.3.1.28). Catalysed by D-sedoheptulose 7-phosphate isomerase: lpcA (HUW51_11870).
2) D-glycero-beta-D-manno-Heptose 7-phosphate => D-glycero-beta-D-manno-Heptose 1,7-bisphosphate. ATP + D-glycero-beta-D-manno-Heptose 7-phosphate <=> ADP + D-glycero-beta-D-manno-Heptose 1,7-bisphosphate (R05646, EC 2.7.1.167). Catalysed by D-glycero-beta-D-manno-heptose-7-phosphate kinase: HUW51_03930.
3) D-glycero-beta-D-manno-Heptose 1,7-bisphosphate => D-glycero-beta-D-manno-Heptose 1-phosphate. D-glycero-beta-D-manno-Heptose 1,7-bisphosphate + H2O <=> D-glycero-beta-D-manno-Heptose 1-phosphate + Orthophosphate (R05647, EC 3.1.3.82). Catalysed by D-glycero-D-manno-heptose 1,7-bisphosphate phosphatase: HUW51_18510.
4) D-glycero-beta-D-manno-Heptose 1-phosphate => ADP-D-glycero-beta-D-manno-heptose. ATP + D-glycero-beta-D-manno-Heptose 1-phosphate <=> Diphosphate + ADP-D-glycero-beta-D-manno-heptose (R05644, EC 2.7.7.70). Catalysed by D-glycero-beta-D-manno-heptose 1-phosphate adenylyltransferase: rfaE2 (HUW51_07520).
5) ADP-D-glycero-beta-D-manno-heptose <=> ADP-L-glycero-beta-D-manno-heptose (R05176, EC 5.1.3.20). Catalysed by ADP-L-glycero-D-manno-heptose 6-epimerase: rfaD (HUW51_01645).

[GDP-D-Rha4N biosynthesis, Fru-6P => GDP-D-Rha4N (module M01006, complete in this genome)]
1) D-Fructose 6-phosphate <=> D-Mannose 6-phosphate. D-Mannose 6-phosphate <=> D-Fructose 6-phosphate (R00772, EC 5.3.1.8). Catalysed by mannose-6-phosphate isomerase: HUW51_11950.
2) D-Mannose 6-phosphate <=> D-Mannose 1-phosphate (R01818, EC 5.4.2.8). Catalysed by phosphomannomutase: glmM (HUW51_11270).
3) D-Mannose 1-phosphate => GDP-mannose. GTP + D-Mannose 1-phosphate <=> Diphosphate + GDP-mannose (R00885, EC 2.7.7.13). Catalysed by mannose-1-phosphate guanylyltransferase: HUW51_22160.
4) GDP-mannose => GDP-4-dehydro-6-deoxy-D-mannose. GDP-mannose <=> GDP-4-dehydro-6-deoxy-D-mannose + H2O (R00888, EC 4.2.1.47). Catalysed by GDPmannose 4,6-dehydratase: gmd (HUW51_06065).
5) GDP-4-dehydro-6-deoxy-D-mannose => GDP-4-amino-4,6-dideoxy-alpha-D-mannose. GDP-4-amino-4,6-dideoxy-alpha-D-mannose + 2-Oxoglutarate <=> GDP-4-dehydro-6-deoxy-D-mannose + L-Glutamate (R10460, EC 2.6.1.102). Catalysed by perosamine synthetase: HUW51_14145.

[CMP-KDO biosynthesis, ribulose-5P => CMP-KDO (module M00063, complete in this genome)]
1) D-Ribulose 5-phosphate => D-Arabinose 5-phosphate. D-Arabinose 5-phosphate <=> D-Ribulose 5-phosphate (R01530, EC 5.3.1.13). Catalysed by arabinose-5-phosphate isomerase: HUW51_22155.
2) D-Arabinose 5-phosphate => 3-Deoxy-D-manno-octulosonate 8-phosphate. 3-Deoxy-D-manno-octulosonate 8-phosphate + Orthophosphate <=> Phosphoenolpyruvate + D-Arabinose 5-phosphate + H2O (R03254, EC 2.5.1.55). Catalysed by 2-dehydro-3-deoxyphosphooctonate aldolase (KDO 8-P synthase): kdsA (HUW51_21530).
3) 3-Deoxy-D-manno-octulosonate 8-phosphate => 3-Deoxy-D-manno-octulosonate. 3-Deoxy-D-manno-octulosonate 8-phosphate + H2O <=> 3-Deoxy-D-manno-octulosonate + Orthophosphate (R03350, EC 3.1.3.45). Catalysed by 3-deoxy-D-manno-octulosonate 8-phosphate phosphatase (KDO 8-P phosphatase): HUW51_09355.
4) 3-Deoxy-D-manno-octulosonate => CMP-3-deoxy-D-manno-octulosonate. CTP + 3-Deoxy-D-manno-octulosonate <=> Diphosphate + CMP-3-deoxy-D-manno-octulosonate (R03351, EC 2.7.7.38). Catalysed by 3-deoxy-manno-octulosonate cytidylyltransferase (CMP-KDO synthetase): kdsB (HUW51_01265).

[UDP-Glc biosynthesis, Glc => UDP-Glc (module M00549, complete in this genome)]
1) alpha-D-Glucose => alpha-D-Glucose 6-phosphate. ATP + alpha-D-Glucose <=> ADP + alpha-D-Glucose 6-phosphate (R01786, EC 2.7.1.2). Catalysed by glucokinase: HUW51_17940. Alternatively: Polyphosphate + alpha-D-Glucose <=> Polyphosphate + alpha-D-Glucose 6-phosphate (R02189, EC 2.7.1.63). Catalysed by polyphosphate glucokinase: HUW51_17305.
2) alpha-D-Glucose 6-phosphate => D-Glucose 1-phosphate. D-Glucose 1-phosphate <=> alpha-D-Glucose 6-phosphate (R00959, EC 5.4.2.2). Catalysed by phosphoglucomutase: HUW51_24075.
3) D-Glucose 1-phosphate => UDP-glucose. UTP + D-Glucose 1-phosphate <=> Diphosphate + UDP-glucose (R00289, EC 2.7.7.9). Catalysed by UTP--glucose-1-phosphate uridylyltransferase: galU (HUW51_05130).

[dTDP-L-Rha biosynthesis, Glc-1P => dTDP-L-Rha (module M00793, complete in this genome)]
1) D-Glucose 1-phosphate => dTDP-glucose. dTTP + D-Glucose 1-phosphate <=> Diphosphate + dTDP-glucose (R02328, EC 2.7.7.24). Catalysed by glucose-1-phosphate thymidylyltransferase: HUW51_02780, rfbA (HUW51_22805).
2) dTDP-glucose => dTDP-4-oxo-6-deoxy-D-glucose. dTDP-glucose <=> dTDP-4-oxo-6-deoxy-D-glucose + H2O (R06513, EC 4.2.1.46). Catalysed by dTDP-glucose 4,6-dehydratase: HUW51_14135, rfbB (HUW51_22795).
3) dTDP-4-oxo-6-deoxy-D-glucose <=> dTDP-4-dehydro-beta-L-rhamnose (R06514, EC 5.1.3.13). Catalysed by dTDP-4-dehydrorhamnose 3,5-epimerase: rfbC (HUW51_02675).
4) dTDP-4-dehydro-beta-L-rhamnose => dTDP-L-rhamnose. dTDP-L-rhamnose + NADP+ <=> dTDP-4-dehydro-beta-L-rhamnose + NADPH + H+ (R02777, EC 1.1.1.133). Catalysed by dTDP-4-dehydrorhamnose reductase: HUW51_03160, HUW51_06050.

[UDP-GalNAcA biosynthesis, UDP-GlcNAc => UDP-GalNAcA (module M01036, complete in this genome)]
1) UDP-N-acetyl-alpha-D-glucosamine => UDP-N-acetyl-2-amino-2-deoxy-D-glucuronate. UDP-N-acetyl-alpha-D-glucosamine + 2 NAD+ + H2O <=> UDP-N-acetyl-2-amino-2-deoxy-D-glucuronate + 2 NADH + 2 H+ (R00421, EC 1.1.1.136). Catalysed by UDP-N-acetyl-D-glucosamine/UDP-N-acetyl-D-galactosamine dehydrogenase: HUW51_22785.
2) UDP-N-acetyl-2-amino-2-deoxy-D-glucuronate <=> UDP-N-acetyl-D-galactosaminuronic acid (R08706, EC 5.1.3.45). Catalysed by UDP-N-acetylglucosamine/UDP-N-acetyl-alpha-D-glucosaminouronate 4-epimerase: HUW51_22800.
3) From the substrate of step 1: UDP-N-acetyl-alpha-D-glucosamine <=> UDP-N-acetyl-D-galactosamine (R00418, EC 5.1.3.7). Catalysed by UDP-N-acetylglucosamine/UDP-N-acetyl-alpha-D-glucosaminouronate 4-epimerase: HUW51_22800.
4) UDP-N-acetyl-D-galactosamine => UDP-N-acetyl-D-galactosaminuronic acid. UDP-N-acetyl-D-galactosamine + 2 NAD+ + H2O <=> UDP-N-acetyl-D-galactosaminuronic acid + 2 NADH + 2 H+ (R06894, EC 1.1.1.-). Catalysed by UDP-N-acetyl-D-glucosamine/UDP-N-acetyl-D-galactosamine dehydrogenase: HUW51_22785.

[CMP-Leg5Ac7Ac biosynthesis, UDP-BacNAc4NAc => CMP-Leg5Ac7Ac (module M01011, complete in this genome)]
1) UDP-N,N'-diacetylbacillosamine => 2,4-Diacetamido-2,4,6-trideoxy-D-mannopyranose. UDP-N,N'-diacetylbacillosamine + H2O <=> UDP + 2,4-Diacetamido-2,4,6-trideoxy-D-mannopyranose (R10187, EC 3.2.1.184). Catalysed by GDP/UDP-N,N'-diacetylbacillosamine 2-epimerase (hydrolysing): neuC (HUW51_14160).
2) 2,4-Diacetamido-2,4,6-trideoxy-D-mannopyranose => N,N'-Diacetyllegionaminate. 2,4-Diacetamido-2,4,6-trideoxy-D-mannopyranose + Phosphoenolpyruvate + H2O <=> N,N'-Diacetyllegionaminate + Orthophosphate (R10304, EC 2.5.1.101). Catalysed by N,N'-diacetyllegionaminate synthase: neuB (HUW51_14155).
3) N,N'-Diacetyllegionaminate => CMP-N,N'-diacetyllegionaminate. CTP + N,N'-Diacetyllegionaminate <=> CMP-N,N'-diacetyllegionaminate + Diphosphate (R10182, EC 2.7.7.82). Catalysed by CMP-N,N'-diacetyllegionaminic acid synthase: HUW51_14180.

[UDP-Gal biosynthesis, Gal => UDP-Gal (module M00554, complete in this genome)]
1) alpha-D-Galactose => alpha-D-Galactose 1-phosphate. ATP + alpha-D-Galactose <=> ADP + alpha-D-Galactose 1-phosphate (R01092, EC 2.7.1.6). Catalysed by galactokinase: HUW51_06915.
2) alpha-D-Galactose 1-phosphate => UDP-alpha-D-galactose. UDP-glucose + alpha-D-Galactose 1-phosphate <=> D-Glucose 1-phosphate + UDP-alpha-D-galactose (R00955, EC 2.7.7.12). Catalysed by UDPglucose--hexose-1-phosphate uridylyltransferase: HUW51_06910.

[UDP-GlcA/GalA biosynthesis, UDP-Glc => UDP-GlcA => UDP-GalA (module M00999, complete in this genome)]
1) UDP-glucose => UDP-glucuronate. UDP-glucose + H2O + 2 NAD+ <=> UDP-glucuronate + 2 NADH + 2 H+ (R00286, EC 1.1.1.22). Catalysed by UDPglucose 6-dehydrogenase: HUW51_14130.
2) UDP-glucuronate <=> UDP-D-galacturonate (R01385, EC 5.1.3.6). Catalysed by UDP-glucuronate 4-epimerase: HUW51_20440.

[UDP-Galf biosynthesis, UDP-Glc => UDP-Galf (module M01004, complete in this genome)]
1) UDP-glucose <=> UDP-alpha-D-galactose (R00291, EC 5.1.3.2). Catalysed by UDP-glucose 4-epimerase: HUW51_14410, HUW51_15365, galE (HUW51_22790).
2) UDP-alpha-D-galactose <=> UDP-alpha-D-galactofuranose (R00505, EC 5.4.99.9). Catalysed by UDP-galactopyranose mutase: glf (HUW51_03155).

[UDP-MurNAc biosynthesis, Fru-6P => UDP-MurNAc (module M00995, partly present)]
1) D-Fructose 6-phosphate => D-Glucosamine 6-phosphate. L-Glutamine + D-Fructose 6-phosphate <=> L-Glutamate + D-Glucosamine 6-phosphate (R00768, EC 2.6.1.16). Catalysed by glutamine---fructose-6-phosphate transaminase (isomerizing): glmS (HUW51_07490).
2) D-Glucosamine 6-phosphate => alpha-D-Glucosamine 1-phosphate. Reaction R02060. No gene is listed for this step.
3) alpha-D-Glucosamine 1-phosphate => N-Acetyl-alpha-D-glucosamine 1-phosphate. Acetyl-CoA + alpha-D-Glucosamine 1-phosphate <=> CoA + N-Acetyl-alpha-D-glucosamine 1-phosphate (R05332, EC 2.3.1.157). Catalysed by bifunctional UDP-N-acetylglucosamine pyrophosphorylase / glucosamine-1-phosphate N-acetyltransferase: HUW51_02010.
4) N-Acetyl-alpha-D-glucosamine 1-phosphate => UDP-N-acetyl-alpha-D-glucosamine. UTP + N-Acetyl-alpha-D-glucosamine 1-phosphate <=> Diphosphate + UDP-N-acetyl-alpha-D-glucosamine (R00416, EC 2.7.7.23). Catalysed by bifunctional UDP-N-acetylglucosamine pyrophosphorylase / glucosamine-1-phosphate N-acetyltransferase: HUW51_02010.
5) UDP-N-acetyl-alpha-D-glucosamine => UDP-N-acetyl-3-(1-carboxyvinyl)-D-glucosamine. Phosphoenolpyruvate + UDP-N-acetyl-alpha-D-glucosamine <=> UDP-N-acetyl-3-(1-carboxyvinyl)-D-glucosamine + Orthophosphate (R00660, EC 2.5.1.7). Catalysed by UDP-N-acetylglucosamine 1-carboxyvinyltransferase: murA (HUW51_23935).
6) UDP-N-acetyl-3-(1-carboxyvinyl)-D-glucosamine => UDP-N-acetylmuramate. UDP-N-acetylmuramate + NAD+ <=> UDP-N-acetyl-3-(1-carboxyvinyl)-D-glucosamine + NADH + H+ (R03191, EC 1.3.1.98). Catalysed by UDP-N-acetylmuramate dehydrogenase: murB (HUW51_22940). Alternatively: UDP-N-acetylmuramate + NADP+ <=> UDP-N-acetyl-3-(1-carboxyvinyl)-D-glucosamine + NADPH + H+ (R03192, EC 1.3.1.98). Catalysed by UDP-N-acetylmuramate dehydrogenase: murB.

[GDP-DDmanHep biosynthesis, sedoheptulose-7P => GDP-DDmanHep (module M01028, partly present)]
1) Sedoheptulose 7-phosphate <=> D-glycero-alpha-D-manno-Heptose 7-phosphate (R09769, EC 5.3.1.28). Catalysed by D-sedoheptulose 7-phosphate isomerase: lpcA.
2) D-glycero-alpha-D-manno-Heptose 7-phosphate => D-glycero-alpha-D-manno-Heptose 1,7-bisphosphate. D-glycero-alpha-D-manno-Heptose 7-phosphate + ATP <=> D-glycero-alpha-D-manno-Heptose 1,7-bisphosphate + ADP (R09770, EC 2.7.1.168). Catalysed by D-glycero-alpha-D-manno-heptose-7-phosphate kinase: HUW51_05125.
3) D-glycero-alpha-D-manno-Heptose 1,7-bisphosphate => D-glycero-alpha-D-manno-Heptose 1-phosphate. D-glycero-alpha-D-manno-Heptose 1,7-bisphosphate + H2O <=> D-glycero-alpha-D-manno-Heptose 1-phosphate + Orthophosphate (R09771, EC 3.1.3.83). Catalysed by D-glycero-D-manno-heptose 1,7-bisphosphate phosphatase: HUW51_18510.
4) D-glycero-alpha-D-manno-Heptose 1-phosphate => GDP-D-glycero-alpha-D-manno-heptose. Reaction R09772. No gene is listed for this step.

[UDP-ManNAc3NAcA biosynthesis, UDP-GlcNAc => UDP-ManNAc3NAcA (module M01035, partly present)]
1) UDP-N-acetyl-alpha-D-glucosamine => UDP-N-acetyl-2-amino-2-deoxy-D-glucuronate. Reaction R00421 (HUW51_22785), as in step 1 of module M01036.
2) UDP-N-acetyl-2-amino-2-deoxy-D-glucuronate => UDP-2-acetamido-2-deoxy-alpha-D-ribo-hex-3-uluronate. Reaction R10140. No gene is listed for this step.
3) UDP-2-acetamido-2-deoxy-alpha-D-ribo-hex-3-uluronate => UDP-2-acetamido-3-amino-2,3-dideoxy-alpha-D-glucuronate. UDP-2-acetamido-2-deoxy-alpha-D-ribo-hex-3-uluronate + L-Glutamate <=> UDP-2-acetamido-3-amino-2,3-dideoxy-alpha-D-glucuronate + 2-Oxoglutarate (R10141, EC 2.6.1.98). Catalysed by UDP-2-acetamido-2-deoxy-ribo-hexuluronate aminotransferase: HUW51_16195.
4) UDP-2-acetamido-3-amino-2,3-dideoxy-alpha-D-glucuronate => UDP-2,3-diacetamido-2,3-dideoxy-alpha-D-glucuronate. Acetyl-CoA + UDP-2-acetamido-3-amino-2,3-dideoxy-alpha-D-glucuronate <=> CoA + UDP-2,3-diacetamido-2,3-dideoxy-alpha-D-glucuronate (R10100, EC 2.3.1.201). Catalysed by UDP-2-acetamido-3-amino-2,3-dideoxy-glucuronate N-acetyltransferase: HUW51_22780.
5) UDP-2,3-diacetamido-2,3-dideoxy-alpha-D-glucuronate => UDP-2,3-diacetamido-2,3-dideoxy-alpha-D-mannuronate. Reaction R09600. No gene is listed for this step.

[UDP-GlcA biosynthesis, myo-inositol => GlcA => UDP-GlcA (module M00994, partly present)]
1) myo-Inositol => D-Glucuronate. myo-Inositol + Oxygen <=> D-Glucuronate + H2O (R01184, EC 1.13.99.1). Catalysed by inositol oxygenase: HUW51_11815.
2) D-Glucuronate => D-Glucuronate 1-phosphate. ATP + D-Glucuronate <=> ADP + D-Glucuronate 1-phosphate (R01476, EC 2.7.1.43). Catalysed by glucuronokinase: HUW51_05125.
3) D-Glucuronate 1-phosphate => UDP-glucuronate. Reaction R01381. No gene is listed for this step.

[Further reactions]
UDP-N-acetyl-alpha-D-glucosamine => UDP-2-acetamido-2,6-dideoxy-beta-L-arabino-hexos-4-ulose. UDP-N-acetyl-alpha-D-glucosamine <=> UDP-2-acetamido-2,6-dideoxy-beta-L-arabino-hexos-4-ulose + H2O (R09697, EC 4.2.1.115). Catalysed by UDP-N-acetylglucosamine 4,6-dehydratase: pseB (HUW51_16235).
UDP-2,4-bis(acetamido)-2,4,6-trideoxy-beta-L-altropyranose => 2,4-Bis(acetamido)-2,4,6-trideoxy-beta-L-altropyranose. UDP-2,4-bis(acetamido)-2,4,6-trideoxy-beta-L-altropyranose + H2O <=> 2,4-Bis(acetamido)-2,4,6-trideoxy-beta-L-altropyranose + UDP (R09834, EC 3.6.1.57). Catalysed by UDP-2,4-diacetamido-2,4,6-trideoxy-beta-L-altropyranose hydrolase: pseG (HUW51_16220).
1,6-Anhydro-N-acetyl-beta-muramate => N-Acetylmuramic acid 6-phosphate. ATP + 1,6-Anhydro-N-acetyl-beta-muramate + H2O <=> ADP + N-Acetylmuramic acid 6-phosphate (R12755, EC 2.7.1.170). Catalysed by anhydro-N-acetylmuramic acid kinase: HUW51_04165.
GDP-4-dehydro-6-deoxy-D-mannose => GDP-L-fucose. GDP-L-fucose + NADP+ <=> GDP-4-dehydro-6-deoxy-D-mannose + NADPH + H+ (R05692, EC 1.1.1.271). Catalysed by GDP-L-fucose synthase: HUW51_06070.
UDP-N-acetyl-alpha-D-glucosamine <=> UDP-N-acetyl-D-mannosamine (R00420, EC 5.1.3.14). Catalysed by UDP-N-acetylglucosamine 2-epimerase (non-hydrolysing): wecB (HUW51_06100), wecB (HUW51_14215).
dTDP-6-deoxy-beta-L-talose <=> dTDP-L-rhamnose (R10279, EC 5.1.3.25). Catalysed by dTDP-L-rhamnose 4-epimerase: HUW51_22970.
alpha-D-Glucose 6-phosphate <=> D-Fructose 6-phosphate (R13199, EC 5.3.1.9). Catalysed by glucose-6-phosphate isomerase: pgi (HUW51_06690).
UDP-L-arabinose <=> UDP-L-arabinofuranose (R09009, EC 5.4.99.9). Catalysed by UDP-galactopyranose mutase: glf.
D-Fructose => D-Fructose 6-phosphate. ATP + D-Fructose <=> ADP + D-Fructose 6-phosphate (R00760, EC 2.7.1.4). Catalysed by fructokinase: HUW51_20480.

[Modules complete in this genome]
CMP-KDO biosynthesis, ribulose-5P => CMP-KDO (M00063)
ADP-LDmanHep biosynthesis, sedoheptulose-7P => ADP-LDmanHep (M00064)
UDP-Glc biosynthesis, Glc => UDP-Glc (M00549)
UDP-Gal biosynthesis, Gal => UDP-Gal (M00554)
dTDP-L-Rha biosynthesis, Glc-1P => dTDP-L-Rha (M00793)
GDP-L-Fuc biosynthesis, GDP-Man => GDP-L-Fuc (M01016)
UDP-GalNAcA biosynthesis, UDP-GlcNAc => UDP-GalNAcA (M01036)
UDP-GlcA/GalA biosynthesis, UDP-Glc => UDP-GlcA => UDP-GalA (M00999)
GDP-D-Rha4N biosynthesis, Fru-6P => GDP-D-Rha4N (M01006)
CMP-Leg5Ac7Ac biosynthesis, UDP-BacNAc4NAc => CMP-Leg5Ac7Ac (M01011)
UDP-Galf biosynthesis, UDP-Glc => UDP-Galf (M01004)
GDP-Man biosynthesis, Fru-6P => GDP-Man (M01000)
